888746.3 (emmamglass/ProbioticsAndWomensHealth): Glutathione metabolism
Organism: Streptococcus peroris ATCC 700780
6 reactions and 6 genes.
The model file names no subsystems; reactions are grouped by the subsystem or pathway that their identifiers have in BiGG, VMH, KEGG or MetaCyc, so a group may be only a fragment of its pathway.
The model names genes by KEGG entries, such as sgw:D7D53_04275. These are probably homologs, not this organism's own genes.

reaction | equation | compartment | EC | gene rule | PMID
rxn12049_c: S-adenosylmethioninamine:cadaverine 3-aminopropyltransferase | Cadaverine + S-Adenosylmethioninamine ⇌ Aminopropylcadaverine + H+ + 5-Methylthioadenosine | cytosol | 2.5.1.16 | sgw:D7D53_04275 | -
rxn31689_c: Cytosol Aminopeptidase | R-S-Cysteinylglycine + H2O ⇌ R-S-Alanine + Glycine | cytosol | 3.4.11.1, 3.4.11.2, 3.4.11.23 | sor:SOR_1196 | -
rxn32991_c: L-cysteinylglycine dipeptidase | Cys-Gly + H2O ⇌ Glycine + L-Cysteine | cytosol | 3.4.11.1, 3.4.11.2, 3.4.11.23 | sor:SOR_1196 | -
rxn27893_c: Gamma-Glutamylcysteine Synthetase | L-Cysteine + ATP + L-Glutamate → gamma-Glutamylcysteine + ADP + Phosphate + H+ | cytosol | 6.3.2.2 | sgy:Sgly_0924 | -
rxn32133_c: Glutathione Reductase (Nadph) | Oxidized glutathione + NADPH + H+ ⇌ NADP + 2 GSH | cytosol | 1.6.4.2, 1.8.1.7 | sor:SOR_0801 or llm:llmg_2331 | -
rxn33349_c: GLUTATHIONE PEROXIDASE 6 | H2O2 + 2 GSH → 2 H2O + Oxidized glutathione | cytosol | 1.11.1.9 | hnv:DDQ68_09285 | -